A KEGG organism pathway
Organism: Chromobacterium sp. HL1 (Prokaryotes > Bacteria > Betaproteobacteria > Neisseriales)
Projected from a reference pathway through KEGG orthologs, so not all of it need apply to this organism.
Only part of this genome's gene assignments is listed here.

Reactions
* [Protein]-S8-aminomethyldihydrolipoyllysine + Tetrahydrofolate <=> Dihydrolipoylprotein + 5,10-Methylenetetrahydrofolate + Ammonia (R04125, EC 2.1.2.10). Catalysed by glycine cleavage system T protein (aminomethyltransferase): gcvT (AB1Z25_04865).

This pathway is Lipoic acid metabolism - Chromobacterium sp. HL1.
KEGG pathway chhl00785
Class: Metabolism > Metabolism of cofactors and vitamins
